Cardiolipin Biosynthesis CL(10:0/11:0/i-12:0/i-24:0) (SMP0176257, PW177949)

Organism: Homo sapiens
Category: Metabolite Pathway / Metabolic

Summary
Cardiolipin (CL) is an important component of the inner mitochondrial membrane where it constitutes about 20% of the total lipid composition. It is essential for the optimal function of numerous enzymes that are involved in mitochondrial energy metabolism (Wikipedia). Cardiolipin biosynthesis occurs mainly in the mitochondria, but there also exists an alternative synthesis route for CDP-diacylglycerol that takes place in the endoplasmic reticulum. This second route may supplement this pathway. All membrane-localized enzymes are coloured dark green in the image. First, dihydroxyacetone phosphate (or glycerone phosphate) from glycolysis is used by the cytosolic enzyme glycerol-3-phosphate dehydrogenase [NAD(+)] to synthesize sn-glycerol 3-phosphate. Second, the mitochondrial outer membrane enzyme glycerol-3-phosphate acyltransferase esterifies an acyl-group to the sn-1 position of sn-glycerol 3-phosphate to form 1-acyl-sn-glycerol 3-phosphate (lysophosphatidic acid or LPA). Third, the enzyme 1-acyl-sn-glycerol-3-phosphate acyltransferase converts LPA into phosphatidic acid (PA or 1,2-diacyl-sn-glycerol 3-phosphate) by esterifying an acyl-group to the sn-2 position of the glycerol backbone. PA is then transferred to the inner mitochondrial membrane to continue cardiolipin synthesis. Fourth, magnesium-dependent phosphatidate cytidylyltransferase catalyzes the conversion of PA into CDP-diacylglycerol. Fifth, CDP-diacylglycerol--glycerol-3-phosphate 3-phosphatidyltransferase synthesizes phosphatidylglycerophosphate (PGP). Sixth, phosphatidylglycerophosphatase and protein-tyrosine phosphatase dephosphorylates PGP to form phosphatidylglycerol (PG). Last, cardiolipin synthase catalyzes the synthesis of cardiolipin by transferring a phosphatidyl group from a second CDP-diacylglycerol to PG. It requires a divalent metal cation cofactor.

Proteins
Glycerol-3-phosphate dehydrogenase [NAD(+)], cytoplasmic (GPD1, P21695); 1-Acyl-sn-glycerol-3-phosphate acyltransferase epsilon (AGPAT5, Q9NUQ2); Phosphatidate cytidylyltransferase 2 (CDS2, O95674); CDP-diacylglycerol--glycerol-3-phosphate 3-phosphatidyltransferase, mitochondrial (PGS1, Q32NB8); Phosphatidylglycerophosphatase and protein-tyrosine phosphatase 1 (PTPMT1, Q8WUK0); Cardiolipin synthase (CRLS1, Q9UJA2); Glycerol-3-phosphate acyltransferase

Genes in the diagram
GPAM

Metabolites
CDP-DG(i-12:0/i-24:0); Coenzyme A; Cytidine monophosphate; Cytidine triphosphate; Decanoyl-CoA; Dihydroxyacetone phosphate; Glycerol 3-phosphate; Hydrogen Ion; LysoPA(10:0/0:0); NAD; NADH; PG(16:0/16:0); Phosphate; Pyrophosphate; Undecanoyl-CoA; Water

Reactions among these elements
1. Dihydroxyacetone phosphate + NADH => Glycerol 3-phosphate + NAD; enzyme: Glycerol-3-phosphate dehydrogenase [NAD(+)], cytoplasmic (GPD1)
2. Decanoyl-CoA + Glycerol 3-phosphate => Coenzyme A + LysoPA(10:0/0:0); enzyme: Glycerol-3-phosphate acyltransferase (GPAM), glycerol-3-phosphate acyltransferase

References
PMID 16678169, PMID 21173190, PMID 22409430, PMID 18238778, PMID 16460752, PMID 24549054, PMID 7772607, PMID 14702039, PMID 17974005